One subsystem of Metamycoplasmataceae_NWS_MAG_00010__testmultiplegenomes.RAST.fbamodel (TheMEMOLab/SalmonMicrobialGenomeAtlas_SMGA), a genome-scale metabolic model of an organism or community that the file does not name: 3 reactions and 4 genes.
The model file names no subsystems; reactions are grouped by the subsystem or pathway that their identifiers have in BiGG, VMH, KEGG or MetaCyc, so a group may be only a fragment of its pathway.

- ATP + NH3 + L-Aspartate -> PPi + AMP + 2 H+ + L-Asparagine in the cytosol_0. L-Aspartate:ammonia ligase (AMP-forming) (EC 6.3.1.1, 6.3.5.4), encoded by Metamycoplasmataceae_NWS_MAG_00010__testmultiplegenomes.RAST.CDS.16 or Metamycoplasmataceae_NWS_MAG_00010__testmultiplegenomes.RAST.CDS.15.
- H2O + 2 ATP + CO2 + NH3 -> 2 ADP + Phosphate + 3 H+ + Carbamoylphosphate in the cytosol_0. Carbon dioxide ammonia ligase ADP forming carbamate phosphorylating (EC 6.3.4.16, 6.3.4.16-), encoded by Metamycoplasmataceae_NWS_MAG_00010__testmultiplegenomes.RAST.CDS.563 or Metamycoplasmataceae_NWS_MAG_00010__testmultiplegenomes.RAST.CDS.561.
- NAD + 2 L-Glutamate -> 2-Oxoglutarate + H+ + L-Glutamine + NADH in the cytosol_0. L-glutamate:NAD+ oxidoreductase (transaminating) (EC 1.4.1.14), encoded by unknown gene.

Subsystem: Alanine, aspartate and glutamate metabolism